Pentose phosphate pathway in Escherichia coli K-12
Subsystem of Escherichia_coli_K12_SEED_model (ErlonMendes/Engenharia-Quimica-MATLAB), a genome-scale metabolic model of Escherichia coli K-12. It holds 5 reactions and 8 genes.

1. Sedoheptulose-7-phosphate:D-glyceraldehyde-3-phosphate (rxn01200), EC 2.2.1.1
   Glyceraldehyde3-phosphate + Sedoheptulose7-phosphate <-> ribose-5-phosphate + D-Xylulose5-phosphate  (cytosol)
   Genes: (peg.2433) or (peg.2886)

2. D-Fructose 6-phosphate:D-glyceraldehyde-3-phosphate glycolaldehyde (rxn00785), EC 2.2.1.1
   D-fructose-6-phosphate + Glyceraldehyde3-phosphate <-> D-Xylulose5-phosphate + D-Erythrose4-phosphate  (cytosol)
   Genes: (peg.2433) or (peg.2886)

3. D-Ribulose-5-phosphate 3-epimerase (rxn01116), EC 5.1.3.1
   D-Ribulose5-phosphate <-> D-Xylulose5-phosphate  (cytosol)
   Genes: peg.3321

4. Sedoheptulose-7-phosphate:D-glyceraldehyde-3-phosphate (rxn01333), EC 2.2.1.2
   Glyceraldehyde3-phosphate + Sedoheptulose7-phosphate <-> D-fructose-6-phosphate + D-Erythrose4-phosphate  (cytosol)
   Genes: (peg.2432) or (peg.3865) or (peg.8) or (peg.811)

5. beta-D-Glucose-6-phosphate:NADP+ 1-oxoreductase (rxn01975), EC 1.1.1.49
   NADP + beta-D-Glucose 6-phosphate <-> NADPH + H+ + 6-phospho-D-glucono-1-5-lactone  (cytosol)
   Genes: peg.1836